L-isoleucine biosynthesis II in an organism or community that the file does not name
Subsystem of C_acetobutylicum (DriesClose/Validation-PaRMMoSaHN), a genome-scale metabolic model of an organism or community that the file does not name. It holds 16 reactions and 10 genes.

reaction | equation | compartment | EC | gene rule | PMID
L-Leucine:2-oxoglutarate aminotransferase | 2-Oxoglutarate + L-Leucine <=> L-Glutamate + 4MOP | cytosol | 2.6.1.42 | BCPNCO_07695 | -
L-Valine:2-oxoglutarate aminotransferase | 2-Oxoglutarate + L-Valine <=> L-Glutamate + 3-Methyl-2-oxobutanoate | cytosol | 2.6.1.42 | BCPNCO_07695 | -
L-Isoleucine:2-oxoglutarate aminotransferase | 2-Oxoglutarate + L-Isoleucine <=> L-Glutamate + 3MOP | cytosol | 2.6.1.42 | BCPNCO_07695 | -
2,3-Dihydroxy-3-methylbutanoate hydro-lyase | 2,3-Dihydroxy-isovalerate => H2O + 3-Methyl-2-oxobutanoate | cytosol | 4.2.1.9 | BCPNCO_16170 or BCPNCO_18425 | -
(R)-2-Methylmalate hydro-lyase | D-Citramalate <=> H2O + Citraconate | cytosol | 4.2.1.35 | BCPNCO_05140 or BCPNCO_16185 | -
(R)-2,3-Dihydroxy-3-methylbutanoate hydro-lyase | (2R)-2,3-dihydroxy-3-methylbutanoate => H2O + 3-Methyl-2-oxobutanoate | cytosol | 4.2.1.9 | BCPNCO_16170 or BCPNCO_18425 | -
pyruvate:pyruvate acetaldehydetransferase (decarboxylating) | H+ + 2 Pyruvate => CO2 + ALCTT | cytosol | 2.2.1.6, 4.1.3.18 | (BCPNCO_16165 or BCPNCO_18665) and BCPNCO_16195 | -
2-Acetolactate pyruvate-lyase (carboxylating) | ALCTT + TPP <=> Pyruvate + 2-Hydroxyethyl-ThPP | cytosol | 2.2.1.6, 4.1.3.18 | (BCPNCO_16165 or BCPNCO_18665) and BCPNCO_16195 | -
pyruvate:thiamin diphosphate acetaldehydetransferase (decarboxylating) | H+ + Pyruvate + TPP => CO2 + 2-Hydroxyethyl-ThPP | cytosol | 2.2.1.6, 4.1.3.18 | ((BCPNCO_16165 or BCPNCO_18665) and BCPNCO_16195) or BCPNCO_19235 | -
(S)-2-Aceto-2-hydroxybutanoate pyruvate-lyase (carboxylating) | 2-Hydroxyethyl-ThPP + 2-Oxobutyrate <=> TPP + 2-Aceto-2-hydroxybutanoate | cytosol | 2.2.1.6, 4.1.3.18 | (BCPNCO_16165 or BCPNCO_18665) and BCPNCO_16195 | -
(S)-2-Acetolactate pyruvate-lyase (carboxylating) | TPP + (2S)-2-hydroxy-2-methyl-3-oxobutanoate <=> Pyruvate + 2-Hydroxyethyl-ThPP | cytosol | 2.2.1.6, 4.1.3.18 | (BCPNCO_16165 or BCPNCO_18665) and BCPNCO_16195 | -
pyruvate:2-oxobutanoate acetaldehydetransferase (decarboxylating) | H+ + Pyruvate + 2-Oxobutyrate => CO2 + 2-Aceto-2-hydroxybutanoate | cytosol | 2.2.1.6, 4.1.3.18 | (BCPNCO_16165 or BCPNCO_18665) and BCPNCO_16195 | -
ketol-acid reductoisomerase (2-Acetolactate) | H+ + NADPH + 2-Aceto-2-hydroxybutanoate <=> NADP + 2,3-Dihydroxy-3-methylvalerate | cytosol | 1.1.1.86, 1.1.1.89 | BCPNCO_00510 | -
(R)-2,3-Dihydroxy-3-methylpentanoate hydro-lyase | 2,3-Dihydroxy-3-methylvalerate => H2O + 3MOP | cytosol | 4.2.1.9 | BCPNCO_16170 or BCPNCO_18425 | -
dihydroxy-acid dehydratase (2,3-dihydroxy-3-methylpentanoate) | 2,3-Dihydroxy-3-methylvalerate => H2O + (R)-2-Oxo-3-methylpentanoate | cytosol | 4.2.1.9 | BCPNCO_16170 or BCPNCO_18425 | -
pyruvate:pyruvate acetaldehydetransferase (decarboxylating) | H+ + 2 Pyruvate => CO2 + (2S)-2-hydroxy-2-methyl-3-oxobutanoate | cytosol | 2.2.1.6, 4.1.3.18 | (BCPNCO_16165 or BCPNCO_18665) and BCPNCO_16195 | -

Genes: BCPNCO_16165, BCPNCO_18665, BCPNCO_16195, BCPNCO_19235, BCPNCO_07695, BCPNCO_16170, BCPNCO_18425, BCPNCO_05140, BCPNCO_16185, BCPNCO_00510